ClAceto2 (MartinsMednis/ModeRator): genome-scale metabolic model of Clostridium acetobutylicum ATCC 824
File ClAceto2.xml in the GitHub repository MartinsMednis/ModeRator.

The model has 794 reactions, 707 metabolites and 350 genes. Metabolites by compartment: cytoplasm 652, extracellular 55.

Subsystems (reactions, genes):
- Transport reactions: 66, 37
- Exchange reactions: 54, 1
- Pyrimidine metabolism: 45, 16
- Purine metabolism: 37, 21
- Glycolysis/Gluconeogenesis: 20, 16
- Phenylalanine and tyrosine and tryptophan biosynthesis: 19, 16
- Valine and leucine and isoleucine biosynthesis: 15, 7
- Biomass synthesis and maintenance: 15, 1
- Alanine and aspartate metabolism: 14, 14
- Histidine metabolism: 14, 9
- Biosynthesis of steroids: 14, 7
- Folate biosynthesis: 14, 6
- cysteine and methionine metabolism: 13, 1
- Galactose metabolism: 13, 11
- purine metabolism: 13, 4
- Pantothenate and CoA biosynthesis: 13, 12
- selenoamino acid metabolism: 12, 5
- Glycine and serine and threonine metabolism: 11, 11
- Pentose phosphate pathway: 11, 7
- Starch and sucrose metabolism: 11, 6
- Methionine metabolism: 10, 9
- Fructose and mannose metabolism: 10, 10
- Pentose and glucuronate interconversions: 10, 7
- glycerophospholipid metabolism: 10, 2
- thiamine metabolism: 9, 3
- Butanoate metabolism: 9, 8
- Glycoxylate and dicarboxylate metabolism: 9, 5
- starch and sucrose metabolism: 9, 3
- Glycerolipid metabolism: 9, 6
- Glycerophospholipid metabolism: 9, 6
- Nicotinate and nicotinamide metabolism: 9, 5
- One carbon pool by folate: 9, 6
- Aminosugars metabolism: 8, 7
- Citrate Cycle (TCA Cycle): 8, 6
- Pyruvate metabolism: 8, 8
- Urea cycle and metabolism of amino groups: 8, 7
- Riboflavin metabolism: 8, 5
- Thiamine metabolism: 8, 3
- Glutamate metabolism: 7, 7
- Lysine biosynthesis: 7, 7
- Galactose metabolism|galactose metabolism: 7, 5
- Ubiquinone biosynthesis: 7, 3
- Pentose and glucuronate interconversions|pentose and glucuronate interconversions: 6, 5
- amino sugar and nucleotide sugar metabolism: 6, 3
- peptidoglycan biosynthesis: 6, 4
- Fatty acid biosynthesis: 6, 5
- terpenoid backbone biosynthesis: 6, 3
- Arginine and proline metabolism: 5, 4
- arginine and proline metabolism: 5, 3
- Fructose and mannose metabolism|fructose and mannose metabolism: 5, 5
- H2 synthesis: 5, 1
- pyrimidine metabolism: 5, 2
- vitamin B6 metabolism: 5, 2
- Ascorbate and aldarate metabolism: 4, 1
- propanoate metabolism: 4, 2
- Nitrogen reduction and fixation: 4, 3
- Sulfur reduction and fixation: 4, 3
- polyketide sugar unit biosynthesis|streptomycin biosynthesis: 4, 4
- pantothenate and CoA biosynthesis: 4, 3
- Cysteine metabolism: 3, 3
- D-glutamine and D-glutamate metabolism: 3, 3
- glutathione metabolism: 3, 3
- tyrosine metabolism: 3, 2
- valine, leucine and isoleucine biosynthesis: 3, 3
- C5-branched dibasic acid metabolism: 3, 1
- Fatty acid metabolism: 3, 1
- limonene and pinene degradation: 3, 1
- biotin metabolism: 3, 3
- folate biosynthesis: 3, 3
- Cyanoamino acid metabolism: 2, 2
- D-alanine metabolism: 2, 2
- D-arginine and D-ornithine metabolism: 2, 1
- glycine, serine and threonine metabolism: 2, 2
- lysine biosynthesis|peptidoglycan biosynthesis: 2, 2
- phenylanine metabolism: 2, 2
- Citrate cycle (TCA cycle): 2, 1
- Fructose and mannose metabolism|amino sugar and nucleotide sugar metabolism|fructose and mannose metabolism: 2, 2
- Pentose and glucuronate interconversions|methane metabolism|pentose and glucuronate interconversions: 2, 2
- Propanoate metabolism: 2, 2
- butanoate metabolism: 2, 2
- glyoxylate and dicarboxylate metabolism: 2, 2
- methane metabolism: 2, 2
- arachidonic acid metabolism: 2, 1
- ether lipid metabolism: 2, 1
- lipopolysaccharide biosynthesis: 2, 2
- Biotin metabolism: 2, 1
- nicotinate and nicotinamide metabolism: 2, 1
- riboflavin metabolism: 2, 2
- ubiquinone synthesis: 2, 2
- B-alanine metabolism: 1, 1
- Beta-alanine metabolism: 1, 1
- alanine, aspartate and glutamate metabolism|butanoate metabolism: 1, 1
- alanine, aspartate and glutamate metabolism|nitrogen metabolism: 1, 1
- arginine and proline metabolism|cysteine and methionine metabolism: 1, 1
- arginine and proline metabolism|cysteine and methionine metabolism|glutathione metabolism: 1, 1
- cyanoamino acid metabolism: 1, 1
- glycine, serine and threonine metabolism|phenylalanine, tyrosine and tryptophan biosynthesis: 1, 1
- histidine metabolism: 1, 1
- lysine biosynthesis: 1, 1
- lysine biosynthesis|pyruvate metabolism: 1, 1
- phenylalanine, tyrosine and tryptophan biosynthesis: 1, 1
- trypthophan metabolism: 1, 1
- Citrate Cycle (TCA Cycle)|Citrate cycle (TCA cycle): 1, 1
- Galactose metabolism|amino sugar and nucleotide sugar metabolism|galactose metabolism: 1, 1
- Glycolysis/Gluconeogenesis|amino sugar and nucleotide sugar metabolism|glycolysis: 1, 1
- Glycolysis/Gluconeogenesis|glycolysis: 1, 1
- Pentose phosphate pathway|pentose phosphate pathway|purine metabolism: 1, 1
- amino sugar and nucleotide sugar metabolism|starch and sucrose metabolism: 1, 1
- butanoate metabolism|pyruvate metabolism: 1, 1
- galactose metabolism: 1, 1
- inositol phosphate metabolism: 1, 1
- nitrogen metabolism: 1, 1
- sulfur metabolism: 1, 1
- Peptidoglycan biosynthesis: 1, 1
- Glycerolipid metabolism|glycerophospholipid metabolism: 1, 1
- glycerophospholipid metabolism|glycine, serine and threonine metabolism: 1, 1
- porphyrin and chlorophyll metabolism: 1, 1